1338.85 (emmamglass/PATHGENN): Selenocompound metabolism
Organism: Streptococcus intermedius
6 reactions and 20 genes.
The model file names no subsystems; reactions are grouped by the subsystem or pathway that their identifiers have in BiGG, VMH, KEGG or MetaCyc, so a group may be only a fragment of its pathway.
Identifiers like ksc:CD178_02331 are KEGG genes, often of other species, which seem to stand in for this genome's matching genes.

- Selenate + ATP <=> PPi + Adenylylselenate in the cytosol. ATP:selenate adenylyltransferase (EC 2.7.7.4), encoded by ksc:CD178_02331 or bob:GN304_01215 or cfm:BJL90_12025 or gur:Gura_3828 or rpe:RPE_1761 or bvl:BF3285c1_0489.
- Selenite + 3 NADPH + 4 H+ <=> Selenide + 3 H2O + 3 NADP in the cytosol. Hydrogen selenide:NADP+ oxidoreductase (EC 1.8.1.-, 1.8.1.9), encoded by ccun:CCUN_1331 or taci:TDSAC_0959 or pdq:CL55_00015450 or hcv:FTV88_2844 or sie:SCIM_0350 or tfa:BW733_11380 or nom:AAT17_03620 or tpr:Tpau_2496.
- Methylselenic acid + 2 NADPH + 3 H+ <=> Methaneselenol + 2 H2O + 2 NADP in the cytosol. methaneselenol:NADP+ oxidoreductase (EC 1.8.1.9), encoded by ccun:CCUN_1331 or taci:TDSAC_0959 or pdq:CL55_00015450 or hcv:FTV88_2844 or sie:SCIM_0350 or tfa:BW733_11380 or nom:AAT17_03620 or tpr:Tpau_2496.
- Selenocysteine + O-Phosphorylhomoserine <=> Phosphate + Selenocystathionine in the cytosol. O-phosphorylhomoserine phosphate-lyase (adding selenocysteine) (EC 2.5.1.48), encoded by sans:DK43_07855.
- Selenocystathionine + H2O <=> Selenohomocysteine + NH3 + Pyruvate in the cytosol. Selenocystathionine L-homocysteine-lyase (deaminating) (EC 4.4.1.8), encoded by siu:SII_1252 or sie:SCIM_0955.
- 5-Methyltetrahydropteroyltri-L-glutamate + Selenohomocysteine <=> Selenomethionine + Tetrahydropteroyltri-L-glutamate in the cytosol. 5-methyltetrahydropteroyltri-L-glutamate:L-selenohomocysteine Se-methyltransferase (EC 2.1.1.13, 2.1.1.14), encoded by ssa:SSA_0416 or daa:AKL17_2636 or sie:SCIM_0224.